De Novo Triacylglycerol Biosynthesis TG(20:0/22:0/18:2(9Z,12Z)) (SMP0018986, PW019861)

Organism: Homo sapiens
Category: Metabolic

Steps
1. NADH + Dihydroxyacetone phosphate + Hydrogen Ion => NAD + Glycerol 3-phosphate; catalysed by Glycerol-3-phosphate dehydrogenase [NAD(+)], cytoplasmic (GPD1)
2. Eicosanoyl-CoA + Glycerol 3-phosphate => Coenzyme A + LPA(20:0/0:0); catalysed by Glycerol-3-phosphate acyltransferase 1, mitochondrial (GPAM)
3. LPA(20:0/0:0) + Docosanoyl-CoA => Coenzyme A + PA(20:0/22:0); catalysed by 1-acyl-sn-glycerol-3-phosphate acyltransferase alpha (AGPAT1)
4. Water + PA(20:0/22:0) => Phosphate + DG(20:0/22:0/0:0); catalysed by Phosphatidate phosphatase LPIN1 (LPIN1)
5. Linoleoyl-CoA + DG(20:0/22:0/0:0) => Coenzyme A + TG(20:0/22:0/18:2(9Z,12Z)); catalysed by Diacylglycerol O-acyltransferase 1 (DGAT1)

Linked pathways
Glycolysis via Dihydroxyacetone phosphate

Proteins
Glycerol-3-phosphate acyltransferase 1, mitochondrial (GPAM, Q9HCL2); Glycerol-3-phosphate dehydrogenase [NAD(+)], cytoplasmic (GPD1, P21695); 1-acyl-sn-glycerol-3-phosphate acyltransferase alpha (AGPAT1, Q99943); Diacylglycerol O-acyltransferase 1 (DGAT1, O75907); Phosphatidate phosphatase LPIN1 (LPIN1, Q14693)

Metabolites
Coenzyme A; DG(20:0/22:0/0:0); Dihydroxyacetone phosphate; Docosanoyl-CoA; Eicosanoyl-CoA; Glycerol 3-phosphate; Hydrogen Ion; LPA(20:0/0:0); Linoleoyl-CoA; NAD; NADH; PA(20:0/22:0); Phosphate; TG(20:0/22:0/18:2(9Z,12Z)); Water

Description
A triglyceride (TG, triacylglycerol, TAG, or triacylglyceride) is an ester derived from glycerol and three fatty acids. Triglycerides are the main constituents of body fat in humans and other animals, as well as vegetable fat. They are also present in the blood to enable the bidirectional transference of adipose fat and blood glucose from the liver, and are a major component of human skin oils. (Wikipedia) De novo biosynthesis of triglycerides is also known as the phosphatidic acid pathway, and it is mainly associated with the liver and adipose tissue. All membrane-localized enzymes are coloured dark green in the image. First, dihydroxyacetone phosphate (or glycerone phosphate) from glycolysis is used by the cytosolic enzyme glycerol-3-phosphate dehydrogenase [NAD(+)] to synthesize sn-glycerol 3-phosphate. Second, the mitochondrial outer membrane enzyme glycerol-3-phosphate acyltransferase esterifies an acyl-group to the sn-1 position of sn-glycerol 3-phosphate to form 1-acyl-sn-glycerol 3-phosphate (lysophosphatidic acid or LPA). The next three steps are localized to the endoplasmic reticulum membrane. The enzyme 1-acyl-sn-glycerol-3-phosphate acyltransferase converts LPA into phosphatidic acid (1,2-diacyl-sn-glycerol 3-phosphate) by esterifying an acyl-group to the sn-2 position of the glycerol backbone. Next, magnesium-dependent phosphatidate phosphatase catalyzes the conversion of phosphatidic acid into diacylglycerol. Last, the enzyme diacylglycerol O-acyltransferase synthesizes triacylglycerol from diacylglycerol and a fatty acyl-CoA.

References
PMID 18238778, PMID 21873652, PMID 16214399, PMID 8944226, PMID 24549054, PMID 7772607, PMID 14702039, PMID 17974005